Pathway: Degradation of aromatic compounds - Qipengyuania gelatinilytica
KEGG pathway qge01220
Organism: Qipengyuania gelatinilytica (Prokaryotes > Bacteria > Alphaproteobacteria > Qipengyuania)
The steps and any description are KEGG's general ones. This genome's genes are matched to them by orthology.
Class: Pathway map

Microorganisms are known to be capable of degrading diverse chemical substances including man-made chemicals in the environment that are mostly aromatic compounds. This diagram illustrates combination patterns of reaction modules for biodegradation of aromatic compounds, consisting of three main types of ring dihydroxylation modules, followed by meta- or ortho-cleavage modules, together with an optional preprocessing module for converting methyl group to carboxyl group on the aromatic ring.

Reactions
  trans-Cinnamate => cis-3-(3-Carboxyethenyl)-3,5-cyclohexadiene-1,2-diol. trans-Cinnamate + Oxygen + NADH + H+ <=> cis-3-(3-Carboxyethenyl)-3,5-cyclohexadiene-1,2-diol + NAD+ (R06783, EC 1.14.12.19). Catalysed by 3-phenylpropionate/trans-cinnamate dioxygenase ferredoxin reductase component: K3136_07830.
  Phenylpropanoate => cis-3-(Carboxy-ethyl)-3,5-cyclo-hexadiene-1,2-diol. Phenylpropanoate + Oxygen + NADH + H+ <=> cis-3-(Carboxy-ethyl)-3,5-cyclo-hexadiene-1,2-diol + NAD+ (R06782, EC 1.14.12.19). Catalysed by 3-phenylpropionate/trans-cinnamate dioxygenase ferredoxin reductase component: K3136_07830.
  1-Hydroxymethylnaphthalene => 1-Naphthaldehyde. 1-Hydroxymethylnaphthalene + NAD+ <=> 1-Naphthaldehyde + NADH + H+ (R06917, EC 1.1.1.1). Catalysed by S-(hydroxymethyl)glutathione dehydrogenase / alcohol dehydrogenase: K3136_06865, K3136_10535.
  (2-Naphthyl)methanol => 2-Naphthaldehyde. (2-Naphthyl)methanol + NAD+ <=> 2-Naphthaldehyde + NADH + H+ (R06927, EC 1.1.1.1). Catalysed by S-(hydroxymethyl)glutathione dehydrogenase / alcohol dehydrogenase: K3136_06865, K3136_10535.
